Genome-scale model of Yarrowia lipolytica W29 (yhong075-sketch/iyali26_gem): Folate biosynthesis
Organism: Yarrowia lipolytica
13 reactions and 9 genes.

reaction | equation | compartment | EC | gene rule | PMID
R48: 4-amino-4-deoxychorismate synthase | chorismate + L-glutamine → L-glutamate + 4-amino-4-deoxychorismate | cytoplasm | 2.6.1.85, 6.3.5.8 | COBRAProtein49 | -
R49: 4-aminobenzoate synthase | 4-amino-4-deoxychorismate → pyruvate + 4-aminobenzoate | cytoplasm | 4.1.3.38 | YALI1_D20061g | -
R273: dihydrofolate synthase | L-glutamate + ATP + 7,8-dihydropteroate → H+_p+1 + phosphate + ADP + dihydrofolic acid | cytoplasm | 6.3.2.17, 6.3.2.12 | COBRAProtein277 or COBRAProtein278 | -
R271: dihydrofolate reductase | 3 H+_p+1 + NADPH + dihydrofolic acid → NADP(+)_C21H28N7O17P3 + THF | cytoplasm | 1.5.1.3 | YALI1_C17947g | -
R749: tetrahydrofolate:L-glutamate gamma-ligase (ADP-forming) | L-glutamate + ATP + THF ⇌ phosphate + ADP + 5,6,7,8-tetrahydrofolyl-L-glutamic acid | cytoplasm | 6.3.2.17 | COBRAProtein277 or COBRAProtein278 | -
R274: dihydroneopterin aldolase | 7,8-dihydroneopterin → 2-amino-6-(hydroxymethyl)-7,8-dihydropteridin-4-ol + glycolaldehyde | mitochondria | 4.1.2.25 | YALI1_A03069g | -
R14: 2-amino-4-hydroxy-6-hydroxymethyldihydropteridine diphosphokinase | 2-amino-6-(hydroxymethyl)-7,8-dihydropteridin-4-ol + ATP → (2-amino-4-hydroxy-7,8-dihydropteridin-6-yl)methyl trihydrogen diphosphate + AMP | mitochondria | 2.7.6.3 | YALI1_A03069g | -
R278: dihydropteroate synthase | (2-amino-4-hydroxy-7,8-dihydropteridin-6-yl)methyl trihydrogen diphosphate + 4-aminobenzoate → diphosphate + 7,8-dihydropteroate + H+_p+1 | mitochondria | 2.5.1.15, 2.5.1.- | YALI1_A03069g | -
R272: dihydrofolate reductase | 3 H+_p+1 + NADPH + dihydrofolic acid → THF + NADP(+)_C21H28N7O17P3 | mitochondria | 1.5.1.3 | YALI1_C17947g | -
R277: dihydropteroate synthase | 2-amino-6-(hydroxymethyl)-7,8-dihydropteridin-4-ol + 4-aminobenzoate → H2O + 7,8-dihydropteroate + H+_p+1 | mitochondria | 2.5.1.15, 2.5.1.- | YALI1_A03069g | -
R275: dihydroneopterin monophosphate dephosphorylase | H2O + 7,8-dihydroneopterin 3'-phosphate → phosphate + 7,8-dihydroneopterin | cytoplasm | 3.6.1.-, 3.6.-.- | COBRAProtein279 | -
R377: GTP cyclohydrolase I | H2O + GTP → formate + 7,8-dihydroneopterin 3'-triphosphate | cytoplasm | 3.5.4.16 | YALI1_A10254g | -
R137: alkaline phosphatase (dihydroneopterin) | 3 H2O + 7,8-dihydroneopterin 3'-triphosphate → 3 phosphate + 7,8-dihydroneopterin | cytoplasm | 3.1.3.1 | YALI1_F22321g | -